BiGGr 562_48251: Nitrogen Metabolism
Organism: Escherichia coli (genome 562.48251)
17 reactions and 19 genes.
The model file names no subsystems; reactions are grouped by the subsystem or pathway that their identifiers have in BiGG, VMH, KEGG or MetaCyc, so a group may be only a fragment of its pathway.

1. allantoinase, EC 3.5.2.5
   1-(5-hydroxy-2-oxo-2,3-dihydroimidazol-4-yl)urea + H2O → allantoate + hydron  (cytosol)
   Genes: HDIPCFJB_03546

2. Allantoate amidinohydrolase
   allantoate + H2O + 2 hydron → CO2 + ammonium + (S)-2-ureidoglycine zwitterion  (cytosol)
   Genes: HDIPCFJB_03542

3. ureidoglycine aminohydrolase
   H2O + (S)-2-ureidoglycine zwitterion → ammonium + (-)-ureidoglycolate  (cytosol)
   Genes: HDIPCFJB_03543

4. Ureidoglycolate hydrolase, EC 3.5.1.116, 3.5.3.19
   H2O + 2 hydron + (-)-ureidoglycolate → CO2 + glyoxylate + 2 ammonium  (cytosol)
   Genes: HDIPCFJB_03552

5. Cyanate aminohydrolase, EC 4.2.1.104
   cyanate + hydrogencarbonate + 3 hydron → 2 CO2 + ammonium  (cytosol)
   Genes: HDIPCFJB_03711

6. Carbamate kinase, EC 2.7.2.2
   ATP(4-) + CO2 + ammonium ⇌ ADP(3-) + carbamoyl phosphate(2-) + 2 hydron  (cytosol)
   Genes: HDIPCFJB_03537

7. NADH:flavorubredoxin oxidoreductase, EC 1.7.1.14
   hydron + NADH(2-) + 2 nitric oxide → H2O + dinitrogen oxide + NAD(1-)  (cytosol)
   Genes: HDIPCFJB_01136 and HDIPCFJB_01137

8. Nitrate reductase (Ubiquinol-8)
   nitrate [periplasm] + ubiquinol-8 [cytosol] → H2O [periplasm] + nitrite [periplasm] + ubiquinone-8 [cytosol]
   Genes: HDIPCFJB_01622 and HDIPCFJB_01625 and HDIPCFJB_01623 and (HDIPCFJB_01621 and HDIPCFJB_01624)

9. Nitrite Reductase (Menaquinole-8, periplasm)
   2 hydron [periplasm] + 3 menaquinol-8 [cytosol] + nitrite [periplasm] → 2 H2O [periplasm] + 3 menaquinone-8 [cytosol] + ammonium [periplasm]
   Genes: HDIPCFJB_04460 and HDIPCFJB_04459 and HDIPCFJB_04458 and HDIPCFJB_04457

10. Nitrite Reductase (Ubiquinole-8, periplasm)
   2 hydron [periplasm] + nitrite [periplasm] + 3 ubiquinol-8 [cytosol] → 2 H2O [periplasm] + ammonium [periplasm] + 3 ubiquinone-8 [cytosol]
   Genes: HDIPCFJB_04460 and HDIPCFJB_04459 and HDIPCFJB_04458 and HDIPCFJB_04457

11. Nitrate reductase (Menaquinol-8) (periplasm)
   menaquinol-8 [cytosol] + nitrate [periplasm] → H2O [periplasm] + menaquinone-8 [cytosol] + nitrite [periplasm]
   Genes: (HDIPCFJB_01621 and HDIPCFJB_01624) and HDIPCFJB_01625

12. nitric oxide dioxygenase, EC 1.14.12.17
   NADPH(4-) + 2 nitric oxide + 2 dioxygen → hydron + NADP(3-) + 2 nitrate  (cytosol)
   Genes: HDIPCFJB_01293

13. nitric oxide dioxygenase, EC 1.14.12.17
   NADH(2-) + 2 nitric oxide + 2 dioxygen → hydron + NAD(1-) + 2 nitrate  (cytosol)
   Genes: HDIPCFJB_01293

14. oxamate transcarbamoylase, EC 2.1.3.5
   oxalurate + phosphate → carbamoyl phosphate(2-) + oxamate  (cytosol)

15. 4-(2-Aminoethyl)-1,2-benzenediol:oxygen oxidoreductase(deaminating)(flavin-containing), EC 1.4.3.21, 1.4.3.4, 1.4.9.2
   dopaminium(1+) + H2O + dioxygen → 3,4-dihydroxyphenylacetaldehyde + hydrogen peroxide + ammonium  (periplasm)
   Genes: GAP

16. Tyramine:oxygen oxidoreductase(deaminating)(flavin-containing) (periplasm), EC 1.4.3.21, 1.4.3.22, 1.4.3.4
   H2O + dioxygen + tyraminium → (4-hydroxyphenyl)acetaldehyde + hydrogen peroxide + ammonium  (periplasm)
   Genes: GAP

17. Phenethylamine oxidase, EC 1.4.3.21, 1.4.3.22, 1.4.3.4
   H2O + dioxygen + 2-phenylethanaminium → hydrogen peroxide + ammonium + phenylacetaldehyde  (periplasm)
   Genes: GAP